# Biosynthesis of secondary metabolites - Candidatus Pantoea soli (part 1 of 3)
KEGG pathway pdis01110
Organism: Candidatus Pantoea soli (Prokaryotes > Bacteria > Enterobacteria > Pantoea)
The steps and any description are KEGG's general ones. This genome's genes are matched to them by orthology.
Class: Pathway map

Heme biosynthesis, plants and bacteria, glutamate => heme (module M00121, complete in this genome):
(1) L-Glutamate <=> L-Glutamyl-tRNA(Glu). tRNA(Glu) + L-Glutamate + ATP <=> L-Glutamyl-tRNA(Glu) + Diphosphate + AMP (R05578, EC 6.1.1.17). Catalysed by glutamyl-tRNA synthetase: D8B20_12210.
(2) L-Glutamyl-tRNA(Glu) <=> (S)-4-Amino-5-oxopentanoate. L-Glutamyl-tRNA(Glu) + NADPH + H+ <=> (S)-4-Amino-5-oxopentanoate + tRNA(Glu) + NADP+ (R04109, EC 1.2.1.70). Catalysed by glutamyl-tRNA reductase: D8B20_10035.
(3) (S)-4-Amino-5-oxopentanoate <=> 5-Aminolevulinate. 5-Aminolevulinate <=> (S)-4-Amino-5-oxopentanoate (R02272, EC 5.4.3.8). Catalysed by glutamate-1-semialdehyde 2,1-aminomutase: hemL (D8B20_03580).
(4) 5-Aminolevulinate <=> Porphobilinogen. 2 5-Aminolevulinate <=> Porphobilinogen + 2 H2O (R00036, EC 4.2.1.24). Catalysed by porphobilinogen synthase: D8B20_16260, hemB (D8B20_20765).
(5) Porphobilinogen <=> Hydroxymethylbilane. 4 Porphobilinogen + H2O <=> Hydroxymethylbilane + 4 Ammonia (R00084, EC 2.5.1.61). Catalysed by hydroxymethylbilane synthase: D8B20_00675.
(6) Hydroxymethylbilane <=> Uroporphyrinogen III. Hydroxymethylbilane <=> Uroporphyrinogen III + H2O (R03165, EC 4.2.1.75). Catalysed by uroporphyrinogen-III synthase: D8B20_00670.
(7) Uroporphyrinogen III <=> Coproporphyrinogen III. Uroporphyrinogen III <=> Coproporphyrinogen III + 4 CO2 (R03197, EC 4.1.1.37). Catalysed by uroporphyrinogen decarboxylase: D8B20_01025.
(8) Coproporphyrinogen III <=> Protoporphyrinogen IX. Coproporphyrinogen III + Oxygen <=> Protoporphyrinogen IX + 2 CO2 + 2 H2O (R03220, EC 1.3.3.3). Catalysed by coproporphyrinogen III oxidase: D8B20_12355. Alternatively: Coproporphyrinogen III + 2 S-Adenosyl-L-methionine <=> Protoporphyrinogen IX + 2 CO2 + 2 L-Methionine + 2 5'-Deoxyadenosine (R06895, EC 1.3.98.3). Catalysed by oxygen-independent coproporphyrinogen III oxidase: D8B20_16510, hemN (D8B20_17200).
(9) Protoporphyrinogen IX <=> Protoporphyrin. Protoporphyrinogen IX + 3 Quinone <=> Protoporphyrin + 3 Hydroquinone (R09489, EC 1.3.5.3). Catalysed by menaquinone-dependent protoporphyrinogen oxidase: D8B20_00890.
(10) Protoporphyrin <=> Heme. Protoporphyrin + Fe2+ <=> Heme + 2 H+ (R00310, EC 4.98.1.1). Catalysed by protoporphyrin/coproporphyrin ferrochelatase: D8B20_04790.

Valine/isoleucine biosynthesis, pyruvate => valine / 2-oxobutanoate => isoleucine (module M00019, complete in this genome):
(1) Pyruvate <=> (S)-2-Acetolactate. (S)-2-Acetolactate + CO2 <=> 2 Pyruvate (R00226, EC 2.2.1.6). Catalysed by acetolactate synthase I/II/III large subunit: D8B20_03235, D8B20_16620, alsS (D8B20_18525); acetolactate synthase I/III small subunit: ilvN (D8B20_03240); acetolactate synthase II small subunit: D8B20_16615.
(2) (S)-2-Acetolactate <=> 3-Hydroxy-3-methyl-2-oxobutanoic acid (R05071, EC 1.1.1.86). Catalysed by ketol-acid reductoisomerase: D8B20_16590.
(3) 3-Hydroxy-3-methyl-2-oxobutanoic acid <=> (R)-2,3-Dihydroxy-3-methylbutanoate. (R)-2,3-Dihydroxy-3-methylbutanoate + NADP+ <=> 3-Hydroxy-3-methyl-2-oxobutanoic acid + NADPH + H+ (R04440, EC 1.1.1.86). Catalysed by ketol-acid reductoisomerase: D8B20_16590.
  Alternative to steps 2-3: (S)-2-Acetolactate => (R)-2,3-Dihydroxy-3-methylbutanoate. (R)-2,3-Dihydroxy-3-methylbutanoate + NADP+ <=> (S)-2-Acetolactate + NADPH + H+ (R04439, EC 1.1.1.86). Catalysed by ketol-acid reductoisomerase: D8B20_16590.
(4) (R)-2,3-Dihydroxy-3-methylbutanoate <=> 3-Methyl-2-oxobutanoic acid. (R)-2,3-Dihydroxy-3-methylbutanoate <=> 3-Methyl-2-oxobutanoic acid + H2O (R04441, EC 4.2.1.9). Catalysed by dihydroxy-acid dehydratase: D8B20_16605.
(5) 3-Methyl-2-oxobutanoic acid <=> L-Valine. L-Valine + 2-Oxoglutarate <=> 3-Methyl-2-oxobutanoic acid + L-Glutamate (R01214, EC 2.6.1.42). Catalysed by branched-chain amino acid aminotransferase: D8B20_16610.
(6) New starting compound: 2-Oxobutanoate <=> (S)-2-Aceto-2-hydroxybutanoate. Pyruvate + 2-Oxobutanoate <=> (S)-2-Aceto-2-hydroxybutanoate + CO2 (R08648, EC 2.2.1.6). Catalysed by acetolactate synthase I/II/III large subunit: D8B20_03235, D8B20_16620, alsS; acetolactate synthase I/III small subunit: ilvN; acetolactate synthase II small subunit: D8B20_16615.
(7) (S)-2-Aceto-2-hydroxybutanoate <=> (R)-3-Hydroxy-3-methyl-2-oxopentanoate (R05069, EC 1.1.1.86). Catalysed by ketol-acid reductoisomerase: D8B20_16590.
(8) (R)-3-Hydroxy-3-methyl-2-oxopentanoate <=> (R)-2,3-Dihydroxy-3-methylpentanoate. (R)-2,3-Dihydroxy-3-methylpentanoate + NADP+ <=> (R)-3-Hydroxy-3-methyl-2-oxopentanoate + NADPH + H+ (R05068, EC 1.1.1.86). Catalysed by ketol-acid reductoisomerase: D8B20_16590.
(9) (R)-2,3-Dihydroxy-3-methylpentanoate <=> (S)-3-Methyl-2-oxopentanoic acid. (R)-2,3-Dihydroxy-3-methylpentanoate <=> (S)-3-Methyl-2-oxopentanoic acid + H2O (R05070, EC 4.2.1.9). Catalysed by dihydroxy-acid dehydratase: D8B20_16605.
(10) (S)-3-Methyl-2-oxopentanoic acid <=> L-Isoleucine. L-Isoleucine + 2-Oxoglutarate <=> (S)-3-Methyl-2-oxopentanoic acid + L-Glutamate (R02199, EC 2.6.1.42). Catalysed by branched-chain amino acid aminotransferase: D8B20_16610.

Histidine biosynthesis, PRPP => histidine (module M00026, complete in this genome):
(1) 5-Phospho-alpha-D-ribose 1-diphosphate <=> 1-(5-Phospho-D-ribosyl)-ATP. 1-(5-Phospho-D-ribosyl)-ATP + Diphosphate <=> ATP + 5-Phospho-alpha-D-ribose 1-diphosphate (R01071, EC 2.4.2.17). Catalysed by ATP phosphoribosyltransferase: D8B20_10960.
(2) 1-(5-Phospho-D-ribosyl)-ATP <=> Phosphoribosyl-AMP. 1-(5-Phospho-D-ribosyl)-ATP + H2O <=> Phosphoribosyl-AMP + Diphosphate (R04035, EC 3.6.1.31). Catalysed by phosphoribosyl-AMP cyclohydrolase / phosphoribosyl-ATP pyrophosphohydrolase: D8B20_10995.
(3) Phosphoribosyl-AMP <=> 5-(5-Phospho-D-ribosylaminoformimino)-1-(5-phosphoribosyl)-imidazole-4-carboxamide. Phosphoribosyl-AMP + H2O <=> 5-(5-Phospho-D-ribosylaminoformimino)-1-(5-phosphoribosyl)-imidazole-4-carboxamide (R04037, EC 3.5.4.19). Catalysed by phosphoribosyl-AMP cyclohydrolase / phosphoribosyl-ATP pyrophosphohydrolase: D8B20_10995.
(4) 5-(5-Phospho-D-ribosylaminoformimino)-1-(5-phosphoribosyl)-imidazole-4-carboxamide <=> N-(5'-Phospho-D-1'-ribulosylformimino)-5-amino-1-(5''-phospho-D-ribosyl)-4-imidazolecarboxamide (R04640, EC 5.3.1.16). Catalysed by phosphoribosylformimino-5-aminoimidazole carboxamide ribotide isomerase: hisA (D8B20_10985).
(5) N-(5'-Phospho-D-1'-ribulosylformimino)-5-amino-1-(5''-phospho-D-ribosyl)-4-imidazolecarboxamide <=> D-erythro-1-(Imidazol-4-yl)glycerol 3-phosphate. N-(5'-Phospho-D-1'-ribulosylformimino)-5-amino-1-(5''-phospho-D-ribosyl)-4-imidazolecarboxamide + L-Glutamine <=> D-erythro-1-(Imidazol-4-yl)glycerol 3-phosphate + 1-(5'-Phosphoribosyl)-5-amino-4-imidazolecarboxamide + L-Glutamate (R04558, EC 4.3.2.10). Catalysed by imidazole glycerol-phosphate synthase subunit HisF: hisF (D8B20_10990); imidazole glycerol-phosphate synthase subunit HisH: hisH (D8B20_10980).
(6) D-erythro-1-(Imidazol-4-yl)glycerol 3-phosphate <=> 3-(Imidazol-4-yl)-2-oxopropyl phosphate. D-erythro-1-(Imidazol-4-yl)glycerol 3-phosphate <=> 3-(Imidazol-4-yl)-2-oxopropyl phosphate + H2O (R03457, EC 4.2.1.19). Catalysed by imidazoleglycerol-phosphate dehydratase / histidinol-phosphatase: hisB (D8B20_10975).
(7) 3-(Imidazol-4-yl)-2-oxopropyl phosphate <=> L-Histidinol phosphate. L-Histidinol phosphate + 2-Oxoglutarate <=> 3-(Imidazol-4-yl)-2-oxopropyl phosphate + L-Glutamate (R03243, EC 2.6.1.9). Catalysed by histidinol-phosphate aminotransferase: D8B20_10970.
(8) L-Histidinol phosphate <=> L-Histidinol. L-Histidinol phosphate + H2O <=> L-Histidinol + Orthophosphate (R03013, EC 3.1.3.15). Catalysed by imidazoleglycerol-phosphate dehydratase / histidinol-phosphatase: hisB; histidinol-phosphatase: D8B20_06000.
(9) L-Histidinol <=> L-Histidinal. L-Histidinol + NAD+ <=> L-Histidinal + NADH + H+ (R03012, EC 1.1.1.23). Catalysed by histidinol dehydrogenase: hisD (D8B20_10965).
(10) L-Histidinal <=> L-Histidine. L-Histidinal + H2O + NAD+ <=> L-Histidine + NADH + H+ (R01163, EC 1.1.1.23). Catalysed by histidinol dehydrogenase: hisD.

Riboflavin biosynthesis, plants and bacteria, GTP => riboflavin/FMN/FAD (module M00125, complete in this genome):
(1) GTP <=> 2,5-Diamino-6-(5-phospho-D-ribosylamino)pyrimidin-4(3H)-one. GTP + 4 H2O <=> Formate + 2,5-Diamino-6-(5-phospho-D-ribosylamino)pyrimidin-4(3H)-one + 2 Orthophosphate (R00425, EC 3.5.4.25). Catalysed by GTP cyclohydrolase II: ribA (D8B20_09120).
(2) 2,5-Diamino-6-(5-phospho-D-ribosylamino)pyrimidin-4(3H)-one <=> 5-Amino-6-(5'-phosphoribosylamino)uracil. 2,5-Diamino-6-(5-phospho-D-ribosylamino)pyrimidin-4(3H)-one + H2O <=> 5-Amino-6-(5'-phosphoribosylamino)uracil + Ammonia (R03459, EC 3.5.4.26). Catalysed by diaminohydroxyphosphoribosylaminopyrimidine deaminase / 5-amino-6-(5-phosphoribosylamino)uracil reductase: ribD (D8B20_04440).
(3) 5-Amino-6-(5'-phosphoribosylamino)uracil <=> 5-Amino-6-(5'-phospho-D-ribitylamino)uracil. 5-Amino-6-(5'-phospho-D-ribitylamino)uracil + NADP+ <=> 5-Amino-6-(5'-phosphoribosylamino)uracil + NADPH + H+ (R03458, EC 1.1.1.193). Catalysed by diaminohydroxyphosphoribosylaminopyrimidine deaminase / 5-amino-6-(5-phosphoribosylamino)uracil reductase: ribD.
(4) 5-Amino-6-(5'-phospho-D-ribitylamino)uracil <=> 5-Amino-6-(1-D-ribitylamino)uracil. 5-Amino-6-(5'-phospho-D-ribitylamino)uracil + H2O <=> 5-Amino-6-(1-D-ribitylamino)uracil + Orthophosphate (R07280, EC 3.1.3.104). Catalysed by FMN hydrolase / 5-amino-6-(5-phospho-D-ribitylamino)uracil phosphatase: D8B20_04970; FMN hydrolase / 5-amino-6-(5-phospho-D-ribitylamino)uracil phosphatase: yigB (D8B20_00710).
(5) New starting compound: D-Ribulose 5-phosphate <=> L-3,4-Dihydroxybutan-2-one 4-phosphate. D-Ribulose 5-phosphate <=> L-3,4-Dihydroxybutan-2-one 4-phosphate + Formate (R07281, EC 4.1.99.12). Catalysed by 3,4-dihydroxy 2-butanone 4-phosphate synthase: ribB (D8B20_14765).
(6) 5-Amino-6-(1-D-ribitylamino)uracil + L-3,4-Dihydroxybutan-2-one 4-phosphate <=> 6,7-Dimethyl-8-(D-ribityl)lumazine. 5-Amino-6-(1-D-ribitylamino)uracil + L-3,4-Dihydroxybutan-2-one 4-phosphate <=> 6,7-Dimethyl-8-(D-ribityl)lumazine + 2 H2O + Orthophosphate (R04457, EC 2.5.1.78). Catalysed by 6,7-dimethyl-8-ribityllumazine synthase: D8B20_04445, D8B20_19160.
(7) 6,7-Dimethyl-8-(D-ribityl)lumazine <=> Riboflavin. 2 6,7-Dimethyl-8-(D-ribityl)lumazine <=> Riboflavin + 5-Amino-6-(1-D-ribitylamino)uracil (R00066, EC 2.5.1.9). Catalysed by riboflavin synthase: D8B20_07750.
(8) Riboflavin <=> FMN. ATP + Riboflavin <=> ADP + FMN (R00549, EC 2.7.1.26). Catalysed by riboflavin kinase / FMN adenylyltransferase: D8B20_03080.
(9) FMN <=> FAD. ATP + FMN <=> Diphosphate + FAD (R00161, EC 2.7.7.2). Catalysed by riboflavin kinase / FMN adenylyltransferase: D8B20_03080.

Ubiquinone biosynthesis, prokaryotes, chorismate (+ polyprenyl-PP) => ubiquinol (module M00117, complete in this genome):
(1) Chorismate <=> 4-Hydroxybenzoate. 4-Hydroxybenzoate + Pyruvate <=> Chorismate (R01302, EC 4.1.3.40). Catalysed by chorismate lyase: D8B20_01395.
(2) 4-Hydroxybenzoate + all-trans-Polyprenyl diphosphate <=> 4-Hydroxy-3-polyprenylbenzoate. all-trans-Polyprenyl diphosphate + 4-Hydroxybenzoate <=> 4-Hydroxy-3-polyprenylbenzoate + Diphosphate (R05000, EC 2.5.1.39). Catalysed by 4-hydroxybenzoate polyprenyltransferase: D8B20_01400.
(3) 4-Hydroxy-3-polyprenylbenzoate <=> 2-Polyprenylphenol. 2-Polyprenylphenol + CO2 <=> 4-Hydroxy-3-polyprenylbenzoate (R04985, EC 4.1.1.98). Catalysed by 4-hydroxy-3-polyprenylbenzoate decarboxylase: D8B20_00855; flavin prenyltransferase: D8B20_11830.
(4) 2-Polyprenylphenol <=> 2-Polyprenyl-6-hydroxyphenol. 2-Polyprenylphenol + NADPH + H+ + Oxygen <=> 2-Polyprenyl-6-hydroxyphenol + NADP+ + H2O (R08768, EC 1.14.13.240). Catalysed by 2-polyprenylphenol 6-hydroxylase: D8B20_14025.
(5) 2-Polyprenyl-6-hydroxyphenol <=> 2-Polyprenyl-6-methoxyphenol. 2-Polyprenyl-6-hydroxyphenol + S-Adenosyl-L-methionine <=> 2-Polyprenyl-6-methoxyphenol + S-Adenosyl-L-homocysteine (R08769, EC 2.1.1.222). Catalysed by 2-polyprenyl-6-hydroxyphenyl methylase / 3-demethylubiquinone-9 3-methyltransferase: ubiG (D8B20_11605).
(6) 2-Polyprenyl-6-methoxyphenol <=> 2-Methoxy-6-all-trans-polyprenyl-1,4-benzoquinol. 2-Polyprenyl-6-methoxyphenol + Oxygen <=> 2-Methoxy-6-all-trans-polyprenyl-1,4-benzoquinol + H2O (R12658, EC 1.14.13.-). Catalysed by 2-octaprenyl-6-methoxyphenol hydroxylase: D8B20_14030.
(7) 2-Methoxy-6-all-trans-polyprenyl-1,4-benzoquinol <=> 5-Methoxy-2-methyl-3-(all-trans-polyprenyl)benzene-1,4-diol. S-Adenosyl-L-methionine + 2-Methoxy-6-all-trans-polyprenyl-1,4-benzoquinol <=> S-Adenosyl-L-homocysteine + 5-Methoxy-2-methyl-3-(all-trans-polyprenyl)benzene-1,4-diol (R09737, EC 2.1.1.201). Catalysed by demethylmenaquinone methyltransferase / 2-methoxy-6-polyprenyl-1,4-benzoquinol methylase: ubiE (D8B20_00810).
(8) 5-Methoxy-2-methyl-3-(all-trans-polyprenyl)benzene-1,4-diol <=> 3-Demethylubiquinol. 5-Methoxy-2-methyl-3-(all-trans-polyprenyl)benzene-1,4-diol + Reduced acceptor + Oxygen <=> 3-Demethylubiquinol + Acceptor + H2O (R12067, EC 1.14.99.60). Catalysed by 3-demethoxyubiquinol 3-hydroxylase: D8B20_05150.
(9) 3-Demethylubiquinol <=> Ubiquinol. S-Adenosyl-L-methionine + 3-Demethylubiquinol <=> S-Adenosyl-L-homocysteine + Ubiquinol (R12657, EC 2.1.1.64). Catalysed by 2-polyprenyl-6-hydroxyphenyl methylase / 3-demethylubiquinone-9 3-methyltransferase: ubiG.

C5 isoprenoid biosynthesis, non-mevalonate pathway (module M00096, complete in this genome):
(1) D-Glyceraldehyde 3-phosphate + Pyruvate <=> 1-Deoxy-D-xylulose 5-phosphate. Pyruvate + D-Glyceraldehyde 3-phosphate <=> 1-Deoxy-D-xylulose 5-phosphate + CO2 (R05636, EC 2.2.1.7). Catalysed by 1-deoxy-D-xylulose-5-phosphate synthase: D8B20_04470.
(2) 1-Deoxy-D-xylulose 5-phosphate <=> 2-C-Methyl-D-erythritol 4-phosphate. 2-C-Methyl-D-erythritol 4-phosphate + NADP+ <=> 1-Deoxy-D-xylulose 5-phosphate + NADPH + H+ (R05688, EC 1.1.1.267). Catalysed by 1-deoxy-D-xylulose-5-phosphate reductoisomerase: D8B20_03660.
(3) 2-C-Methyl-D-erythritol 4-phosphate <=> 4-(Cytidine 5'-diphospho)-2-C-methyl-D-erythritol. 2-C-Methyl-D-erythritol 4-phosphate + CTP <=> 4-(Cytidine 5'-diphospho)-2-C-methyl-D-erythritol + Diphosphate (R05633, EC 2.7.7.60). Catalysed by 2-C-methyl-D-erythritol 4-phosphate cytidylyltransferase: D8B20_13540.
(4) 4-(Cytidine 5'-diphospho)-2-C-methyl-D-erythritol <=> 2-Phospho-4-(cytidine 5'-diphospho)-2-C-methyl-D-erythritol. 4-(Cytidine 5'-diphospho)-2-C-methyl-D-erythritol + ATP <=> 2-Phospho-4-(cytidine 5'-diphospho)-2-C-methyl-D-erythritol + ADP (R05634, EC 2.7.1.148). Catalysed by 4-diphosphocytidyl-2-C-methyl-D-erythritol kinase: D8B20_10045.
(5) 2-Phospho-4-(cytidine 5'-diphospho)-2-C-methyl-D-erythritol <=> 2-C-Methyl-D-erythritol 2,4-cyclodiphosphate. 2-Phospho-4-(cytidine 5'-diphospho)-2-C-methyl-D-erythritol <=> 2-C-Methyl-D-erythritol 2,4-cyclodiphosphate + CMP (R05637, EC 4.6.1.12). Catalysed by 2-C-methyl-D-erythritol 2,4-cyclodiphosphate synthase: D8B20_13535.
(6) 2-C-Methyl-D-erythritol 2,4-cyclodiphosphate <=> 1-Hydroxy-2-methyl-2-butenyl 4-diphosphate. 2-C-Methyl-D-erythritol 2,4-cyclodiphosphate + 2 Reduced ferredoxin <=> 1-Hydroxy-2-methyl-2-butenyl 4-diphosphate + H2O + 2 Oxidized ferredoxin (R08689, EC 1.17.7.1). Catalysed by (E)-4-hydroxy-3-methylbut-2-enyl-diphosphate synthase: D8B20_12710. Alternatively: 1-Hydroxy-2-methyl-2-butenyl 4-diphosphate + H2O + Oxidized flavodoxin <=> 2-C-Methyl-D-erythritol 2,4-cyclodiphosphate + Reduced flavodoxin (R10859, EC 1.17.7.3). Catalysed by (E)-4-hydroxy-3-methylbut-2-enyl-diphosphate synthase: D8B20_12710.
(7) 1-Hydroxy-2-methyl-2-butenyl 4-diphosphate <=> Isopentenyl diphosphate. 1-Hydroxy-2-methyl-2-butenyl 4-diphosphate + 2 Reduced ferredoxin + 2 H+ <=> Isopentenyl diphosphate + 2 Oxidized ferredoxin + H2O (R05884, EC 1.17.7.4). Catalysed by 4-hydroxy-3-methylbut-2-en-1-yl diphosphate reductase: D8B20_03100.
(8) Isopentenyl diphosphate <=> Dimethylallyl diphosphate (R01123, EC 5.3.3.2). Catalysed by isopentenyl-diphosphate Delta-isomerase: D8B20_05740.

Siroheme biosynthesis, glutamyl-tRNA => siroheme (module M00846, complete in this genome):
(1) L-Glutamyl-tRNA(Glu) <=> (S)-4-Amino-5-oxopentanoate. Reaction R04109 (D8B20_10035), as in step 2 of module M00121.
(2) (S)-4-Amino-5-oxopentanoate <=> 5-Aminolevulinate. Reaction R02272 (hemL), as in step 3 of module M00121.
(3) 5-Aminolevulinate <=> Porphobilinogen. Reaction R00036 (D8B20_16260, hemB), as in step 4 of module M00121.
(4) Porphobilinogen <=> Hydroxymethylbilane. Reaction R00084 (D8B20_00675), as in step 5 of module M00121.
(5) Hydroxymethylbilane <=> Uroporphyrinogen III. Reaction R03165 (D8B20_00670), as in step 6 of module M00121.
(6) Uroporphyrinogen III <=> Precorrin 2. 2 S-Adenosyl-L-methionine + Uroporphyrinogen III <=> 2 S-Adenosyl-L-homocysteine + Precorrin 2 (R03194, EC 2.1.1.107). Catalysed by uroporphyrin-III C-methyltransferase / precorrin-2 dehydrogenase / sirohydrochlorin ferrochelatase: cobA (D8B20_13570); uroporphyrin-III C-methyltransferase: cobA (D8B20_09920); uroporphyrin-III C-methyltransferase: D8B20_00665.
(7) Precorrin 2 <=> Sirohydrochlorin. Precorrin 2 + NAD+ <=> Sirohydrochlorin + NADH + H+ (R03947, EC 1.3.1.76). Catalysed by uroporphyrin-III C-methyltransferase / precorrin-2 dehydrogenase / sirohydrochlorin ferrochelatase: cobA.
(8) Sirohydrochlorin <=> Siroheme. Siroheme + 2 H+ <=> Fe2+ + Sirohydrochlorin (R02864, EC 4.99.1.4). Catalysed by uroporphyrin-III C-methyltransferase / precorrin-2 dehydrogenase / sirohydrochlorin ferrochelatase: cobA.

Ubiquinone biosynthesis, O2-independent, prokaryotes, chorismate (+ polyprenyl-PP) => ubiquinol (module M00989, complete in this genome):
(1) Chorismate <=> 4-Hydroxybenzoate. Reaction R01302 (D8B20_01395), as in step 1 of module M00117.
(2) 4-Hydroxybenzoate + all-trans-Polyprenyl diphosphate <=> 4-Hydroxy-3-polyprenylbenzoate. Reaction R05000 (D8B20_01400), as in step 2 of module M00117.
(3) 4-Hydroxy-3-polyprenylbenzoate <=> 2-Polyprenylphenol. Reaction R04985 (D8B20_00855, D8B20_11830), as in step 3 of module M00117.
(4) 2-Polyprenylphenol <=> 2-Polyprenyl-6-hydroxyphenol. 2-Polyprenylphenol + Prephenate + Acceptor <=> 2-Polyprenyl-6-hydroxyphenol + Phenylpyruvate + CO2 + Reduced acceptor (R13439, EC 1.97.1.15). Catalysed by 2-(all-trans-polyprenyl)phenol 6-hydroxylase (prephenate) UbiU: D8B20_02270; 2-(all-trans-polyprenyl)phenol 6-hydroxylase (prephenate) UbiV: D8B20_02265.
(5) 2-Polyprenyl-6-hydroxyphenol <=> 2-Polyprenyl-6-methoxyphenol. Reaction R08769 (ubiG), as in step 5 of module M00117.
(6) 2-Polyprenyl-6-methoxyphenol <=> 2-Methoxy-6-all-trans-polyprenyl-1,4-benzoquinol. 2-Polyprenyl-6-methoxyphenol + Prephenate + Acceptor <=> 2-Methoxy-6-all-trans-polyprenyl-1,4-benzoquinol + Phenylpyruvate + CO2 + Reduced acceptor (R13440, EC 1.97.1.15). Catalysed by 2-(all-trans-polyprenyl)phenol 6-hydroxylase (prephenate) UbiU: D8B20_02270; 2-(all-trans-polyprenyl)phenol 6-hydroxylase (prephenate) UbiV: D8B20_02265.
(7) 2-Methoxy-6-all-trans-polyprenyl-1,4-benzoquinol <=> 5-Methoxy-2-methyl-3-(all-trans-polyprenyl)benzene-1,4-diol. Reaction R09737 (ubiE), as in step 7 of module M00117.
(8) 5-Methoxy-2-methyl-3-(all-trans-polyprenyl)benzene-1,4-diol <=> 3-Demethylubiquinol. 5-Methoxy-2-methyl-3-(all-trans-polyprenyl)benzene-1,4-diol + Prephenate + Acceptor <=> 3-Demethylubiquinol + Phenylpyruvate + CO2 + Reduced acceptor (R13441, EC 1.97.1.15). Catalysed by 2-(all-trans-polyprenyl)phenol 6-hydroxylase (prephenate) UbiU: D8B20_02270; 2-(all-trans-polyprenyl)phenol 6-hydroxylase (prephenate) UbiV: D8B20_02265.
(9) 3-Demethylubiquinol <=> Ubiquinol. Reaction R12657 (ubiG), as in step 9 of module M00117.

Shikimate pathway, phosphoenolpyruvate + erythrose-4P => chorismate (module M00022, complete in this genome):
(1) Phosphoenolpyruvate + D-Erythrose 4-phosphate <=> 2-Dehydro-3-deoxy-D-arabino-heptonate 7-phosphate. Phosphoenolpyruvate + D-Erythrose 4-phosphate + H2O <=> 2-Dehydro-3-deoxy-D-arabino-heptonate 7-phosphate + Orthophosphate (R01826, EC 2.5.1.54). Catalysed by 3-deoxy-7-phosphoheptulonate synthase: D8B20_05475, D8B20_07650, D8B20_13265.
(2) 2-Dehydro-3-deoxy-D-arabino-heptonate 7-phosphate <=> 3-Dehydroquinate. 2-Dehydro-3-deoxy-D-arabino-heptonate 7-phosphate <=> 3-Dehydroquinate + Orthophosphate (R03083, EC 4.2.3.4). Catalysed by 3-dehydroquinate synthase: D8B20_16040.
(3) 3-Dehydroquinate <=> 3-Dehydroshikimate. 3-Dehydroquinate <=> 3-Dehydroshikimate + H2O (R03084, EC 4.2.1.10). Catalysed by 3-dehydroquinate dehydratase I: aroD (D8B20_19435); 3-dehydroquinate dehydratase II: aroQ (D8B20_15530).
(4) 3-Dehydroshikimate <=> Shikimate. Shikimate + NADP+ <=> 3-Dehydroshikimate + NADPH + H+ (R02413, EC 1.1.1.25). Catalysed by shikimate dehydrogenase: D8B20_15630.
(5) Shikimate <=> Shikimate 3-phosphate. ATP + Shikimate <=> ADP + Shikimate 3-phosphate (R02412, EC 2.7.1.71). Catalysed by shikimate kinase: aroL (D8B20_04260), aroK (D8B20_16045).
(6) Shikimate 3-phosphate <=> 5-O-(1-Carboxyvinyl)-3-phosphoshikimate. Phosphoenolpyruvate + Shikimate 3-phosphate <=> Orthophosphate + 5-O-(1-Carboxyvinyl)-3-phosphoshikimate (R03460, EC 2.5.1.19). Catalysed by 3-phosphoshikimate 1-carboxyvinyltransferase: aroA (D8B20_06240).
(7) 5-O-(1-Carboxyvinyl)-3-phosphoshikimate <=> Chorismate. 5-O-(1-Carboxyvinyl)-3-phosphoshikimate <=> Chorismate + Orthophosphate (R01714, EC 4.2.3.5). Catalysed by chorismate synthase: D8B20_11960.

Tryptophan biosynthesis, chorismate => tryptophan (module M00023, complete in this genome):
(1) Chorismate <=> Anthranilate. Chorismate + Ammonia <=> Anthranilate + Pyruvate + H2O (R00985, EC 4.1.3.27). Catalysed by anthranilate synthase component I: D8B20_09190; anthranilate synthase component II: D8B20_09195. Alternatively: Chorismate + L-Glutamine <=> Anthranilate + Pyruvate + L-Glutamate (R00986, EC 4.1.3.27). Catalysed by anthranilate synthase component I: D8B20_09190; anthranilate synthase component II: D8B20_09195.
(2) Anthranilate <=> N-(5-Phospho-D-ribosyl)anthranilate. N-(5-Phospho-D-ribosyl)anthranilate + Diphosphate <=> Anthranilate + 5-Phospho-alpha-D-ribose 1-diphosphate (R01073, EC 2.4.2.18). Catalysed by anthranilate phosphoribosyltransferase: trpD (D8B20_09200).
(3) N-(5-Phospho-D-ribosyl)anthranilate <=> 1-(2-Carboxyphenylamino)-1-deoxy-D-ribulose 5-phosphate (R03509, EC 5.3.1.24). Catalysed by indole-3-glycerol phosphate synthase / phosphoribosylanthranilate isomerase: trpF (D8B20_09205).
(4) 1-(2-Carboxyphenylamino)-1-deoxy-D-ribulose 5-phosphate <=> Indoleglycerol phosphate. 1-(2-Carboxyphenylamino)-1-deoxy-D-ribulose 5-phosphate <=> Indoleglycerol phosphate + CO2 + H2O (R03508, EC 4.1.1.48). Catalysed by indole-3-glycerol phosphate synthase / phosphoribosylanthranilate isomerase: trpF.
(5) Indoleglycerol phosphate <=> L-Tryptophan. L-Serine + Indoleglycerol phosphate <=> L-Tryptophan + D-Glyceraldehyde 3-phosphate + H2O (R02722, EC 4.2.1.20). Catalysed by tryptophan synthase alpha chain: D8B20_09215; tryptophan synthase beta chain: trpB (D8B20_09210).

Glyoxylate cycle (module M00012, complete in this genome):
(1) Acetyl-CoA + Oxaloacetate <=> Citrate. Citrate + CoA <=> Acetyl-CoA + H2O + Oxaloacetate (R00351, EC 2.3.3.1). Catalysed by citrate synthase: D8B20_05320.
(2) Citrate <=> cis-Aconitate. Citrate <=> cis-Aconitate + H2O (R01325, EC 4.2.1.3). Catalysed by aconitate hydratase: acnA (D8B20_09125); aconitate hydratase 2 / 2-methylisocitrate dehydratase: acnB (D8B20_03435).
(3) cis-Aconitate <=> Isocitrate. Isocitrate <=> cis-Aconitate + H2O (R01900, EC 4.2.1.3). Catalysed by aconitate hydratase: acnA; aconitate hydratase 2 / 2-methylisocitrate dehydratase: acnB.
(4) Isocitrate <=> Glyoxylate. Isocitrate <=> Succinate + Glyoxylate (R00479, EC 4.1.3.1). Catalysed by isocitrate/methylisocitrate lyase: aceA (D8B20_01100).
(5) Acetyl-CoA + Glyoxylate <=> (S)-Malate. (S)-Malate + CoA <=> Acetyl-CoA + H2O + Glyoxylate (R00472, EC 2.3.3.9). Catalysed by malate synthase: D8B20_01095.
(6) (S)-Malate <=> Oxaloacetate. (S)-Malate + NAD+ <=> Oxaloacetate + NADH + H+ (R00342, EC 1.1.1.37). Catalysed by malate dehydrogenase: D8B20_15425.

Threonine biosynthesis, aspartate => homoserine => threonine (module M00018, complete in this genome):
(1) L-Aspartate <=> 4-Phospho-L-aspartate. ATP + L-Aspartate <=> ADP + 4-Phospho-L-aspartate (R00480, EC 2.7.2.4). Catalysed by aspartate kinase: lysC (D8B20_01145); bifunctional aspartokinase / homoserine dehydrogenase 1: D8B20_03025; bifunctional aspartokinase / homoserine dehydrogenase 2: D8B20_16765.
(2) 4-Phospho-L-aspartate <=> L-Aspartate 4-semialdehyde. L-Aspartate 4-semialdehyde + Orthophosphate + NADP+ <=> 4-Phospho-L-aspartate + NADPH + H+ (R02291, EC 1.2.1.11). Catalysed by aspartate-semialdehyde dehydrogenase: asd (D8B20_01175).
(3) L-Aspartate 4-semialdehyde <=> L-Homoserine. L-Homoserine + NAD+ <=> L-Aspartate 4-semialdehyde + NADH + H+ (R01773, EC 1.1.1.3). Catalysed by bifunctional aspartokinase / homoserine dehydrogenase 1: D8B20_03025; bifunctional aspartokinase / homoserine dehydrogenase 2: D8B20_16765. Alternatively: L-Homoserine + NADP+ <=> L-Aspartate 4-semialdehyde + NADPH + H+ (R01775, EC 1.1.1.3). Catalysed by bifunctional aspartokinase / homoserine dehydrogenase 1: D8B20_03025; bifunctional aspartokinase / homoserine dehydrogenase 2: D8B20_16765.
(4) L-Homoserine <=> O-Phospho-L-homoserine. ATP + L-Homoserine <=> ADP + O-Phospho-L-homoserine (R01771, EC 2.7.1.39). Catalysed by homoserine kinase: D8B20_03030.
(5) O-Phospho-L-homoserine <=> L-Threonine. O-Phospho-L-homoserine + H2O <=> L-Threonine + Orthophosphate (R01466, EC 4.2.3.1). Catalysed by threonine synthase: D8B20_03035.

Lycopene biosynthesis, geranylgeranyl-PP => lycopene (module M00097, complete in this genome):
(1) Geranylgeranyl diphosphate <=> Prephytoene diphosphate. 2 Geranylgeranyl diphosphate <=> Diphosphate + Prephytoene diphosphate (R02065, EC 2.5.1.32). Catalysed by 15-cis-phytoene synthase: D8B20_19320.
(2) Prephytoene diphosphate <=> 15-cis-Phytoene. Prephytoene diphosphate <=> Diphosphate + 15-cis-Phytoene (R04218, EC 2.5.1.32). Catalysed by 15-cis-phytoene synthase: D8B20_19320.
(3) 15-cis-Phytoene <=> 15,9'-dicis-Phytofluene. Reaction R09653. No gene is listed for this step.
(4) 15,9'-dicis-Phytofluene <=> 9,15,9'-tricis-zeta-Carotene. Reaction R09654. No gene is listed for this step.
(5) 9,15,9'-tricis-zeta-Carotene <=> 9,9'-dicis-zeta-Carotene. Reaction R09655. No gene is listed for this step.
(6) 9,9'-dicis-zeta-Carotene <=> 7,9,9'-tricis-Neurosporene. Reaction R09656. No gene is listed for this step.
(7) 7,9,9'-tricis-Neurosporene <=> 7,9,7',9'-tetracis-Lycopene. Reaction R09658. No gene is listed for this step.
(8) 7,9,7',9'-tetracis-Lycopene <=> Lycopene. Reaction R07512. No gene is listed for this step.
(9) From the product of step 2: 15-cis-Phytoene <=> all-trans-Phytofluene. 15-cis-Phytoene + Acceptor <=> all-trans-Phytofluene + Reduced acceptor (R09692, EC 1.3.99.28, 1.3.99.29, 1.3.99.31). Catalysed by phytoene desaturase: D8B20_19315.
(10) all-trans-Phytofluene <=> all-trans-zeta-Carotene. all-trans-Phytofluene + Acceptor <=> all-trans-zeta-Carotene + Reduced acceptor (R04787, EC 1.3.99.28, 1.3.99.29, 1.3.99.31). Catalysed by phytoene desaturase: D8B20_19315.
(11) all-trans-zeta-Carotene <=> all-trans-Neurosporene. all-trans-zeta-Carotene + Reduced acceptor + Oxygen <=> all-trans-Neurosporene + 2 H2O + Acceptor (R04798, EC 1.3.99.26, 1.3.99.28, 1.3.99.31). Catalysed by phytoene desaturase: D8B20_19315.
(12) all-trans-Neurosporene <=> Lycopene. all-trans-Neurosporene + Reduced acceptor + Oxygen <=> Lycopene + Acceptor + 2 H2O (R04800, EC 1.3.99.26, 1.3.99.31). Catalysed by phytoene desaturase: D8B20_19315.

Trehalose biosynthesis, D-glucose-1P => trehalose (module M00565, complete in this genome):
(1) D-Glucose 1-phosphate <=> ADP-glucose. ATP + D-Glucose 1-phosphate <=> Diphosphate + ADP-glucose (R00948, EC 2.7.7.27). Catalysed by glucose-1-phosphate adenylyltransferase: glgC (D8B20_01190).
(2) ADP-glucose <=> Amylose. ADP-glucose + Amylose <=> ADP + Amylose (R02421, EC 2.4.1.21). Catalysed by starch synthase: glgA (D8B20_01195).
(3) Amylose <=> Starch (R02110, EC 2.4.1.18). Catalysed by 1,4-alpha-glucan branching enzyme: glgB (D8B20_01180).
(4) Starch <=> Maltodextrin. Starch + n H2O <=> (n+1) Maltodextrin (R11261, EC 3.2.1.68). Catalysed by isoamylase: glgX (D8B20_17805).
(5) Maltodextrin <=> 1-alpha-D-[(1->4)-alpha-D-Glucosyl](n-1)-alpha-D-glucopyranoside (R01824, EC 5.4.99.15). Catalysed by (1->4)-alpha-D-glucan 1-alpha-D-glucosylmutase: treY (D8B20_17810).
(6) 1-alpha-D-[(1->4)-alpha-D-Glucosyl](n-1)-alpha-D-glucopyranoside <=> alpha,alpha-Trehalose. 1-alpha-D-[(1->4)-alpha-D-Glucosyl](n-1)-alpha-D-glucopyranoside + H2O <=> alpha,alpha-Trehalose + Maltodextrin (R11256, EC 3.2.1.141). Catalysed by maltooligosyltrehalose trehalohydrolase: treZ (D8B20_17815).
